Lysine degradation in Yersinia pestis biovar Microtus str. 91001
Subsystem of Path2Models BMID000000140341, a genome-scale metabolic model of Yersinia pestis biovar Microtus str. 91001. It holds 8 reactions and 8 genes.
The model assigns no subsystems; reactions are grouped by the KEGG pathway of their KEGG reaction, so a group may be only a fragment of its pathway. Arrows are two-way because the pipeline did not curate directions.

1. (S)-3-Hydroxybutanoyl-CoA:NAD+ oxidoreductase (MNXR2899_i), EC 1.1.1.157, 1.1.1.211, 1.1.1.35
   H(+) + NADH(2-) + acetoacetyl-CoA(4-) <-> (S)-3-hydroxybutanoyl-CoA(4-) + NAD(+)  (intracellular)
   Genes: YP_2417 or YP_3282

2. (S)-3-Hydroxybutanoyl-CoA hydro-lyase (MNXR1863_i), EC 4.2.1.-, 4.2.1.116, 4.2.1.17, 4.2.1.55
   H2O + crotonoyl-CoA(4-) <-> (S)-3-hydroxybutanoyl-CoA(4-)  (intracellular)
   Genes: YP_2417 or YP_3282

3. Butanoyl-CoA:(acceptor) 2,3-oxidoreductase (MNXR410_i), EC 1.3.1.44, 1.3.8.1, 1.3.99.2
   H(+) + NADH(2-) + crotonoyl-CoA(4-) <-> butanoyl-CoA + NAD(+)  (intracellular)
   Genes: YP_0688

4. 2-Oxoadipate:lipoamde 2-oxidoreductase(decarboxylating and acceptor-succinylating) (MNXR48472_i), EC 1.2.4.2
   2 H(+) + 2-oxoadipate(2-) + Enzyme N6-(lipoyl)lysine <-> CO(2) + [Dihydrolipoyllysine-residue succinyltransferase] S-glutaryldihydrolipoyllysine  (intracellular)
   Genes: YP_1043

5. Glutaryl-CoA:dihydrolipoamide S-succinyltransferase (MNXR15077_i), EC 2.3.1.61
   dihydrolipoylprotein + glutaryl-CoA(5-) <-> CoA + [Dihydrolipoyllysine-residue succinyltransferase] S-glutaryldihydrolipoyllysine  (intracellular)
   Genes: YP_1042

6. N2-citryl-N6-acetyl-N6-hydroxy-L-lysine:N6-acetyl-N6-hydroxy-L-lysine ligase (AMP-forming) (MNXR61345_i), EC 6.3.2.39
   H(+) + diphosphate(3-) + AMP + aerobactin <-> N(6)-acetyl-N(6)-hydroxy-L-lysine zwitterion + ATP + N(2)-citryl-N(6)-acetyl-N(6)-hydroxylysine  (intracellular)
   Genes: YP_3448

7. Acetyl-CoA:N6-hydroxy-L-lysine 6-acetyltransferase (MNXR7738_i), EC 2.3.1.102
   CoA + N(6)-acetyl-N(6)-hydroxy-L-lysine zwitterion <-> acetyl-CoA(4-) + N(6)-hydroxy-L-lysine zwitterion  (intracellular)
   Genes: YP_3449

8. L-lysine,NADPH:oxygen oxidoreductase (6-hydroxylating) (MNXR6565_i), EC 1.14.13.59
   H2O + N(6)-hydroxy-L-lysine zwitterion + NADP(+) <-> dioxygen + NADPH + L-lysinium(1+)  (intracellular)
   Genes: YP_3447